Biosynthesis of secondary metabolites - Chitinimonas koreensis (part 2 of 2)
KEGG pathway cks01110
Organism: Chitinimonas koreensis (Prokaryotes > Bacteria > Betaproteobacteria > Chitinimonas)
Projected from a reference pathway through KEGG orthologs, so not all of it need apply to this organism.

[Further reactions]
* L-4-Hydroxyphenylglycine + L-Arginine + L-Serine <=> Nocardicin G. 5 ATP + 3 L-4-Hydroxyphenylglycine + L-Arginine + L-Serine + H2O <=> 5 AMP + 5 Diphosphate + Nocardicin G + L-4-Hydroxyphenylglycyl-L-arginine (R10880). Catalysed by MbtH protein: H9L41_13060, H9L41_14440, H9L41_21115, H9L41_23015.
* L-Tryptophan <=> Tryptamine. L-Tryptophan <=> Tryptamine + CO2 (R00685, EC 4.1.1.105, 4.1.1.28). Catalysed by aromatic-L-amino-acid/L-tryptophan decarboxylase: H9L41_04985.
* Chorismate <=> Prephenate (R01715, EC 5.4.99.5). Catalysed by chorismate mutase: H9L41_21560.
* Phenylpyruvate <=> L-Phenylalanine. L-Phenylalanine + 2-Oxoglutarate <=> Phenylpyruvate + L-Glutamate (R00694, EC 2.6.1.1, 2.6.1.9). Catalysed by aspartate aminotransferase: H9L41_04015; aspartate aminotransferase: H9L41_07425; histidinol-phosphate aminotransferase: H9L41_08020, H9L41_21320.
* L-Ornithine <=> D-Ornithine (R00672, EC 5.1.1.12). Catalysed by ornithine racemase: H9L41_05920.
* L-Glutamate + L-Cysteine => gamma-L-Glutamyl-L-cysteine. ATP + L-Glutamate + L-Cysteine <=> ADP + Orthophosphate + gamma-L-Glutamyl-L-cysteine (R00894, EC 6.3.2.2). Catalysed by glutamate---cysteine ligase: gshA (H9L41_00335).
* L-Histidine => Hercynine. L-Histidine + 3 S-Adenosyl-L-methionine + H+ <=> Hercynine + 3 S-Adenosyl-L-homocysteine (R01169, EC 2.1.1.44). Catalysed by L-histidine Nalpha-methyltransferase: egtD (H9L41_07595).
* trans,trans-Farnesyl diphosphate <=> di-trans,poly-cis-Undecaprenyl diphosphate. trans,trans-Farnesyl diphosphate + 8 Isopentenyl diphosphate <=> di-trans,poly-cis-Undecaprenyl diphosphate + 8 Diphosphate (R06447, EC 2.5.1.31). Catalysed by undecaprenyl diphosphate synthase: H9L41_08475.
* trans,trans-Farnesyl diphosphate <=> all-trans-Octaprenyl diphosphate. trans,trans-Farnesyl diphosphate + 5 Isopentenyl diphosphate <=> all-trans-Octaprenyl diphosphate + 5 Diphosphate (R09248, EC 2.5.1.90). Catalysed by octaprenyl-diphosphate synthase: H9L41_22320.
* S-Farnesyl protein <=> Protein C-terminal S-farnesyl-L-cysteine. S-Farnesyl protein + H2O <=> Protein C-terminal S-farnesyl-L-cysteine + Peptide (R09845, EC 3.4.24.84). Catalysed by STE24 endopeptidase: H9L41_07525.
* Acyl-carrier protein + Malonyl-CoA <=> Malonyl-[acyl-carrier protein]. Malonyl-CoA + Acyl-carrier protein <=> CoA + Malonyl-[acyl-carrier protein] (R01626, EC 2.3.1.39). Catalysed by [acyl-carrier-protein] S-malonyltransferase: fabD (H9L41_06050).
* Acetyl-CoA <=> Malonyl-CoA. ATP + Acetyl-CoA + HCO3- <=> ADP + Orthophosphate + Malonyl-CoA (R00742, EC 6.4.1.2). Catalysed by acetyl-CoA carboxylase, biotin carboxylase subunit: accC (H9L41_20190); acetyl-CoA carboxylase carboxyl transferase subunit alpha: H9L41_17360; acetyl-CoA carboxylase biotin carboxyl carrier protein: H9L41_20185.
* Acetate <=> Acetyl-CoA. ATP + Acetate + CoA <=> AMP + Diphosphate + Acetyl-CoA (R00235, EC 6.2.1.1). Catalysed by acetyl-CoA synthetase: acs (H9L41_02920).
* Propanoyl-CoA + Acetyl-CoA <=> 2-Methylacetoacetyl-CoA. Propanoyl-CoA + Acetyl-CoA <=> CoA + 2-Methylacetoacetyl-CoA (R00927, EC 2.3.1.16). Catalysed by acetyl-CoA acyltransferase: H9L41_16355.
* Malonyl-CoA <=> Dodecanoyl-[acyl-carrier protein]. Malonyl-CoA + Acetyl-CoA <=> Dodecanoyl-[acyl-carrier protein] (R11671). Catalysed by 3-oxoacyl-[acyl-carrier protein] reductase: fabG (H9L41_05890), fabG (H9L41_06055), H9L41_14230, fabG (H9L41_19285); enoyl-[acyl-carrier protein] reductase I: fabI (H9L41_05165); [acyl-carrier-protein] S-malonyltransferase: fabD.
* L-Aspartate <=> Oxaloacetate. L-Aspartate + 2-Oxoglutarate <=> Oxaloacetate + L-Glutamate (R00355, EC 2.6.1.1). Catalysed by aspartate aminotransferase: H9L41_04015; aspartate aminotransferase: H9L41_07425.
* Pyruvate <=> Phosphoenolpyruvate. ATP + Pyruvate + H2O <=> AMP + Phosphoenolpyruvate + Orthophosphate (R00199, EC 2.7.9.2). Catalysed by pyruvate, water dikinase: ppsA (H9L41_11315).
* Pyruvate <=> Phosphoenolpyruvate. ATP + Pyruvate <=> ADP + Phosphoenolpyruvate (R00200, EC 2.7.1.40). Catalysed by pyruvate kinase: pyk (H9L41_09205), pyk (H9L41_09515).
* Pyruvate <=> Acetyl-CoA. Pyruvate + CoA + NAD+ <=> Acetyl-CoA + CO2 + NADH + H+ (R00209, EC 1.2.1.104). Catalysed by pyruvate dehydrogenase E1 component: aceE (H9L41_09545); dihydrolipoyl dehydrogenase: lpdA; pyruvate dehydrogenase E2 component (dihydrolipoyllysine-residue acetyltransferase): aceF (H9L41_09540).
* Oxaloacetate <=> Phosphoenolpyruvate. GTP + Oxaloacetate <=> GDP + Phosphoenolpyruvate + CO2 (R00431, EC 4.1.1.32). Catalysed by phosphoenolpyruvate carboxykinase (GTP): H9L41_18875.
* Oxaloacetate <=> Phosphoenolpyruvate. ITP + Oxaloacetate <=> IDP + Phosphoenolpyruvate + CO2 (R00726, EC 4.1.1.32). Catalysed by phosphoenolpyruvate carboxykinase (GTP): H9L41_18875.
* 4-Coumarate <=> 4-Hydroxystyrene. 4-Coumarate <=> 4-Hydroxystyrene + CO2 (R02952, EC 4.1.1.102). Catalysed by flavin prenyltransferase: H9L41_02080.
* 3,4-Dihydroxy-L-phenylalanine <=> Dopamine. 3,4-Dihydroxy-L-phenylalanine <=> Dopamine + CO2 (R02080, EC 4.1.1.28). Catalysed by aromatic-L-amino-acid/L-tryptophan decarboxylase: H9L41_04985.
* L-Tyrosine <=> 3-(4-Hydroxyphenyl)pyruvate. L-Tyrosine + 2-Oxoglutarate <=> 3-(4-Hydroxyphenyl)pyruvate + L-Glutamate (R00734, EC 2.6.1.1, 2.6.1.9). Catalysed by aspartate aminotransferase: H9L41_04015; aspartate aminotransferase: H9L41_07425; histidinol-phosphate aminotransferase: H9L41_08020, H9L41_21320.
* L-Tyrosine <=> Tyramine. L-Tyrosine <=> Tyramine + CO2 (R00736, EC 4.1.1.28). Catalysed by aromatic-L-amino-acid/L-tryptophan decarboxylase: H9L41_04985.
* Dimethylallyl diphosphate <=> tRNA containing 6-isopentenyladenosine. Dimethylallyl diphosphate + tRNA adenine <=> Diphosphate + tRNA containing 6-isopentenyladenosine (R01122, EC 2.5.1.75). Catalysed by tRNA dimethylallyltransferase: miaA (H9L41_18890).
* Dimethylallyl diphosphate <=> 1-Hydroxy-2-methyl-2-butenyl 4-diphosphate. Dimethylallyl diphosphate + 2 Oxidized ferredoxin + H2O <=> 1-Hydroxy-2-methyl-2-butenyl 4-diphosphate + 2 Reduced ferredoxin + 2 H+ (R08210, EC 1.17.7.4). Catalysed by 4-hydroxy-3-methylbut-2-en-1-yl diphosphate reductase: ispH.
* Menaquinone <=> Menaquinol. Menaquinone + H+ + NADH <=> Menaquinol + NAD+ (R02964, EC 1.6.5.2). Catalysed by NAD(P)H dehydrogenase (quinone): wrbA (H9L41_21660).
* Isochorismate <=> (2S,3S)-2,3-Dihydro-2,3-dihydroxybenzoate. Isochorismate + H2O <=> (2S,3S)-2,3-Dihydro-2,3-dihydroxybenzoate + Pyruvate (R03037, EC 3.3.2.1). Catalysed by bifunctional isochorismate lyase / aryl carrier protein: H9L41_12970.
* (2S,3S)-2,3-Dihydro-2,3-dihydroxybenzoate <=> 2,3-Dihydroxybenzoate. (2S,3S)-2,3-Dihydro-2,3-dihydroxybenzoate + NAD+ <=> 2,3-Dihydroxybenzoate + NADH + H+ (R01505, EC 1.3.1.28). Catalysed by 2,3-dihydro-2,3-dihydroxybenzoate dehydrogenase: H9L41_12975.
* 2,3-Dihydroxybenzoate <=> Enterochelin. 6 ATP + 3 2,3-Dihydroxybenzoate + 3 L-Serine <=> Enterochelin + 6 AMP + 6 Diphosphate (R07644, EC 6.3.2.14). Catalysed by bifunctional isochorismate lyase / aryl carrier protein: H9L41_12970; 2,3-dihydroxybenzoate---[aryl-carrier protein] ligase: H9L41_12965.
* Phylloquinol <=> Phylloquinone. Phylloquinone + NADH + H+ <=> Phylloquinol + NAD+ (R03816, EC 1.6.5.2). Catalysed by NAD(P)H dehydrogenase (quinone): wrbA.
* 2-Oxoglutarate <=> Succinyl-CoA. 2-Oxoglutarate + CoA + NAD+ <=> Succinyl-CoA + CO2 + NADH + H+ (R08549, EC 1.2.1.105). Catalysed by 2-oxoglutarate dehydrogenase E1 component: H9L41_13820; dihydrolipoyl dehydrogenase: lpdA; 2-oxoglutarate dehydrogenase E2 component (dihydrolipoamide succinyltransferase): odhB (H9L41_13815).
* L-Glutamate <=> 2-Oxoglutarate. 2 L-Glutamate + NADP+ <=> L-Glutamine + 2-Oxoglutarate + NADPH + H+ (R00114, EC 1.4.1.13). Catalysed by glutamate synthase (NADPH) large chain: gltB (H9L41_20420); glutamate synthase (NADPH) small chain: H9L41_20415.
* L-Glutamate <=> L-Glutamyl 5-phosphate. ATP + L-Glutamate <=> ADP + L-Glutamyl 5-phosphate (R00239, EC 2.7.2.11). Catalysed by glutamate 5-kinase: H9L41_23445.
* L-Glutamate <=> N-Acetyl-L-glutamate. Acetyl-CoA + L-Glutamate <=> CoA + N-Acetyl-L-glutamate (R00259, EC 2.3.1.1). Catalysed by glutamate N-acetyltransferase / amino-acid N-acetyltransferase: argJ (H9L41_04425); amino-acid N-acetyltransferase: argA (H9L41_01240).
* N-Acetyl-L-glutamate <=> N-Acetyl-L-glutamate 5-phosphate. ATP + N-Acetyl-L-glutamate <=> ADP + N-Acetyl-L-glutamate 5-phosphate (R02649, EC 2.7.2.8). Catalysed by acetylglutamate kinase: argB (H9L41_02050).
* L-Glutamate + L-Aspartate 4-semialdehyde <=> 2-Oxoglutarate + L-2,4-Diaminobutanoate (R06977, EC 2.6.1.76). Catalysed by diaminobutyrate-2-oxoglutarate transaminase: H9L41_03495.
* Uroporphyrinogen I <=> Coproporphyrinogen I. Uroporphyrinogen I <=> Coproporphyrinogen I + 4 CO2 (R04972, EC 4.1.1.37). Catalysed by uroporphyrinogen decarboxylase: H9L41_05955.
* Heme <=> Heme O. Heme + H2O + trans,trans-Farnesyl diphosphate <=> Heme O + Diphosphate (R07411, EC 2.5.1.141). Catalysed by heme o synthase: H9L41_20085.
* 3-Phospho-D-glycerate <=> 3-Phospho-D-glyceroyl phosphate. ATP + 3-Phospho-D-glycerate <=> ADP + 3-Phospho-D-glyceroyl phosphate (R01512, EC 2.7.2.3). Catalysed by phosphoglycerate kinase: H9L41_23360.
* L-Serine <=> Pyruvate. L-Serine <=> Pyruvate + Ammonia (R00220, EC 4.3.1.17, 4.3.1.19). Catalysed by L-serine dehydratase: H9L41_06250; threonine dehydratase: ilvA (H9L41_21165).
* L-Serine <=> O-Phospho-L-serine. O-Phospho-L-serine + H2O <=> L-Serine + Orthophosphate (R00582, EC 3.1.3.3). Catalysed by phosphoserine phosphatase: serB (H9L41_13125).
* O-Phospho-L-serine <=> 3-Phosphonooxypyruvate. O-Phospho-L-serine + 2-Oxoglutarate <=> 3-Phosphonooxypyruvate + L-Glutamate (R04173, EC 2.6.1.52). Catalysed by phosphoserine aminotransferase: serC (H9L41_07970).
* L-Serine <=> L-Cysteine. L-Serine + Hydrogen sulfide <=> L-Cysteine + H2O (R00891, EC 4.2.1.22). Catalysed by cystathionine beta-synthase: H9L41_22895.
* L-Serine <=> L-Cystathionine. L-Serine + L-Homocysteine <=> L-Cystathionine + H2O (R01290, EC 4.2.1.22). Catalysed by cystathionine beta-synthase: H9L41_22895.
* L-Cystathionine <=> L-Cysteine. L-Cystathionine + H2O <=> L-Cysteine + Ammonia + 2-Oxobutanoate (R01001, EC 4.4.1.1). Catalysed by cystathionine gamma-lyase: H9L41_22890.
* 2-Oxo-5-methylthiopentanoic acid <=> Homomethionine. 2-Oxo-5-methylthiopentanoic acid + L-Amino acid <=> Homomethionine + 2-Oxo acid (R08622, EC 2.6.1.-). Catalysed by branched-chain amino acid aminotransferase: H9L41_07885.
* L-Homocysteine <=> L-Methionine. 5-Methyltetrahydropteroyltri-L-glutamate + L-Homocysteine <=> Tetrahydropteroyltri-L-glutamate + L-Methionine (R04405, EC 2.1.1.14). Catalysed by 5-methyltetrahydropteroyltriglutamate--homocysteine methyltransferase: metE (H9L41_01130).
* L-Homocysteine <=> L-Methionine. S-Methyl-L-methionine + L-Homocysteine <=> 2 L-Methionine (R11063, EC 2.1.1.10). Catalysed by homocysteine S-methyltransferase: mmuM (H9L41_13930).
* D-Glycerate <=> 2-Phospho-D-glycerate. D-Glycerate + ATP <=> 2-Phospho-D-glycerate + ADP (R08572, EC 2.7.1.165). Catalysed by glycerate 2-kinase: H9L41_09220.
* 2-Phospho-D-glycerate <=> Phosphoenolpyruvate. 2-Phospho-D-glycerate <=> Phosphoenolpyruvate + H2O (R00658, EC 4.2.1.11). Catalysed by enolase 1/2/3: eno (H9L41_11300).
* 2-Phospho-D-glycerate <=> 3-Phospho-D-glycerate (R01518, EC 5.4.2.12). Catalysed by 2,3-bisphosphoglycerate-independent phosphoglycerate mutase: H9L41_06665.
* Ammonia <=> Carbamoyl phosphate. ATP + Ammonia + HCO3- <=> ADP + Carbamoyl phosphate + H2O (R00150, EC 2.7.2.2). Catalysed by carbamate kinase: arcC (H9L41_06360).
* Ammonia <=> L-Glutamine. L-Glutamine + H2O <=> L-Glutamate + Ammonia (R00256, EC 6.3.5.5). Catalysed by carbamoyl-phosphate synthase large subunit: carB; carbamoyl-phosphate synthase small subunit: carA.
* Acarbose <=> Acarbose 7IV-phosphate. ATP + Acarbose <=> ADP + Acarbose 7IV-phosphate (R11184, EC 2.7.1.187). Catalysed by acarbose 7IV-phosphotransferase: H9L41_13925.
* L-Proline <=> (S)-1-Pyrroline-5-carboxylate. L-Proline + NAD+ <=> (S)-1-Pyrroline-5-carboxylate + NADH + H+ (R01248, EC 1.5.1.2). Catalysed by pyrroline-5-carboxylate reductase: H9L41_19395.
* L-Proline <=> (S)-1-Pyrroline-5-carboxylate. L-Proline + NADP+ <=> (S)-1-Pyrroline-5-carboxylate + NADPH + H+ (R01251, EC 1.5.1.2). Catalysed by pyrroline-5-carboxylate reductase: H9L41_19395.
* L-Proline <=> (S)-1-Pyrroline-5-carboxylate. L-Proline + Quinone <=> (S)-1-Pyrroline-5-carboxylate + Hydroquinone (R01253, EC 1.5.5.2). Catalysed by RHH-type transcriptional regulator, proline utilization regulon repressor / proline dehydrogenase / delta 1-pyrroline-5-carboxylate dehydrogenase: putA (H9L41_17835).
* ATP + Glycerol <=> ADP + sn-Glycerol 3-phosphate (R00847, EC 2.7.1.30). Catalysed by glycerol kinase: glpK (H9L41_07450).
* Links Triacylglycerol and 1,2-Diacyl-sn-glycerol. Triacylglycerol + H2O <=> 1,2-Diacyl-sn-glycerol + Fatty acid (R02250, EC 3.1.1.3). Catalysed by triacylglycerol lipase: H9L41_22465.
* CDP-diacylglycerol <=> Phosphatidylserine. CDP-diacylglycerol + L-Serine <=> CMP + Phosphatidylserine (R01800, EC 2.7.8.8). Catalysed by CDP-diacylglycerol---serine O-phosphatidyltransferase: H9L41_01565, pssA (H9L41_21500).
* Phosphatidate <=> CDP-diacylglycerol. CTP + Phosphatidate <=> Diphosphate + CDP-diacylglycerol (R01799, EC 2.7.7.41). Catalysed by phosphatidate cytidylyltransferase: H9L41_08480.
* Phosphatidate <=> 1-Acyl-sn-glycerol 3-phosphate. Phosphatidate + CoA <=> 1-Acyl-sn-glycerol 3-phosphate + Acyl-CoA (R02241, EC 2.3.1.51). Catalysed by 1-acyl-sn-glycerol-3-phosphate acyltransferase: H9L41_02395.
* 1,2-Diacyl-sn-glycerol <=> Phosphatidate. ATP + 1,2-Diacyl-sn-glycerol <=> ADP + Phosphatidate (R02240, EC 2.7.1.107). Catalysed by diacylglycerol kinase (ATP): H9L41_23335.
* Links Triacylglycerol and 1,2-Diacyl-sn-glycerol. Triacylglycerol + CoA <=> 1,2-Diacyl-sn-glycerol + Acyl-CoA (R02251, EC 2.3.1.20). Catalysed by wax synthase / diacylglycerol O-acyltransferase: H9L41_15990.
* Phosphatidylcholine <=> (9Z,12Z,15Z)-Octadecatrienoic acid. Phosphatidylcholine + H2O <=> 1-Acyl-sn-glycero-3-phosphocholine + (9Z,12Z,15Z)-Octadecatrienoic acid (R07859, EC 3.1.1.4). Catalysed by phospholipase A1/A2: H9L41_15145.
* Phosphatidylcholine <=> (9Z,12Z,15Z)-Octadecatrienoic acid. Phosphatidylcholine + H2O <=> 2-Acyl-sn-glycero-3-phosphocholine + (9Z,12Z,15Z)-Octadecatrienoic acid (R07860, EC 3.1.1.32). Catalysed by phospholipase A1/A2: H9L41_15145.
* ADP <=> ATP. ATP + NDP <=> ADP + Nucleoside triphosphate (R00331, EC 2.7.4.6). Catalysed by nucleoside-diphosphate kinase: ndk (H9L41_17340).
* L-Glutamate 5-semialdehyde <=> L-Glutamyl 5-phosphate. L-Glutamate 5-semialdehyde + Orthophosphate + NADP+ <=> L-Glutamyl 5-phosphate + NADPH + H+ (R03313, EC 1.2.1.41). Catalysed by glutamate-5-semialdehyde dehydrogenase: H9L41_00965.
* N-Acetyl-L-glutamate 5-semialdehyde <=> N-Acetyl-L-glutamate 5-phosphate. N-Acetyl-L-glutamate 5-semialdehyde + Orthophosphate + NADP+ <=> N-Acetyl-L-glutamate 5-phosphate + NADPH + H+ (R03443, EC 1.2.1.38). Catalysed by N-acetyl-gamma-glutamyl-phosphate reductase: H9L41_18695.
* S-Adenosylmethioninamine + Putrescine <=> Spermidine. S-Adenosylmethioninamine + Putrescine <=> 5'-Methylthioadenosine + Spermidine (R01920, EC 2.5.1.16). Catalysed by spermidine synthase: H9L41_09410, H9L41_19245, H9L41_19540.
* sn-Glycerol 3-phosphate <=> Glycerone phosphate. sn-Glycerol 3-phosphate + NAD+ <=> Glycerone phosphate + NADH + H+ (R00842, EC 1.1.1.94). Catalysed by glycerol-3-phosphate dehydrogenase (NAD(P)+): H9L41_02725.
* sn-Glycerol 3-phosphate <=> Glycerone phosphate. sn-Glycerol 3-phosphate + NADP+ <=> Glycerone phosphate + NADPH + H+ (R00844, EC 1.1.1.94). Catalysed by glycerol-3-phosphate dehydrogenase (NAD(P)+): H9L41_02725.
* sn-Glycerol 3-phosphate <=> Glycerone phosphate. sn-Glycerol 3-phosphate + FAD <=> Glycerone phosphate + FADH2 (R00848, EC 1.1.5.3). Catalysed by glycerol-3-phosphate dehydrogenase: H9L41_06110.
* sn-Glycerol 3-phosphate <=> 1-Acyl-sn-glycerol 3-phosphate. sn-Glycerol 3-phosphate + Acyl-CoA <=> 1-Acyl-sn-glycerol 3-phosphate + CoA (R00851, EC 2.3.1.15). Catalysed by glycerol-3-phosphate O-acyltransferase: plsB (H9L41_01515).
* sn-Glycerol 3-phosphate <=> 1-Acyl-sn-glycerol 3-phosphate. Acyl phosphate + sn-Glycerol 3-phosphate <=> 1-Acyl-sn-glycerol 3-phosphate + Orthophosphate (R12241, EC 2.3.1.275). Catalysed by acyl phosphate:glycerol-3-phosphate acyltransferase: plsY (H9L41_15140).
* D-Ribulose 5-phosphate <=> D-Xylulose 5-phosphate (R01529, EC 5.1.3.1). Catalysed by ribulose-phosphate 3-epimerase: rpe (H9L41_08405).
* 2-Polyprenyl-6-methoxyphenol <=> 2-Polyprenyl-6-methoxy-1,4-benzoquinone. 2-Polyprenyl-6-methoxyphenol + Oxygen <=> 2-Polyprenyl-6-methoxy-1,4-benzoquinone + H2O (R08773, EC 1.14.13.-). Catalysed by 2-octaprenyl-6-methoxyphenol hydroxylase: H9L41_20730.
* 2-Polyprenyl-6-methoxy-1,4-benzoquinone <=> 2-Polyprenyl-3-methyl-6-methoxy-1,4-benzoquinone. 2-Polyprenyl-6-methoxy-1,4-benzoquinone + S-Adenosyl-L-methionine <=> 2-Polyprenyl-3-methyl-6-methoxy-1,4-benzoquinone + S-Adenosyl-L-homocysteine (R08774). Catalysed by demethylmenaquinone methyltransferase / 2-methoxy-6-polyprenyl-1,4-benzoquinol methylase: ubiE.
* 2-Polyprenyl-3-methyl-6-methoxy-1,4-benzoquinone <=> 2-Polyprenyl-3-methyl-5-hydroxy-6-methoxy-1,4-benzoquinone. 2-Polyprenyl-3-methyl-6-methoxy-1,4-benzoquinone + Reduced acceptor + Oxygen <=> 2-Polyprenyl-3-methyl-5-hydroxy-6-methoxy-1,4-benzoquinone + Acceptor + H2O (R08775, EC 1.14.13.-). Catalysed by 3-demethoxyubiquinol 3-hydroxylase: coq7.
* D-Fructose 6-phosphate <=> D-Fructose 1,6-bisphosphate. ATP + D-Fructose 6-phosphate <=> ADP + D-Fructose 1,6-bisphosphate (R00756, EC 2.7.1.11). Catalysed by ATP-dependent phosphofructokinase / diphosphate-dependent phosphofructokinase: H9L41_18870.
* D-Fructose 1,6-bisphosphate <=> Glycerone phosphate + D-Glyceraldehyde 3-phosphate (R01068, EC 4.1.2.13). Catalysed by fructose-bisphosphate aldolase, class II: H9L41_23350.
* D-Glyceraldehyde 3-phosphate <=> Glycerone phosphate (R01015, EC 5.3.1.1). Catalysed by triosephosphate isomerase (TIM): H9L41_04185, H9L41_07445.
* D-Glyceraldehyde 3-phosphate <=> 3-Phospho-D-glyceroyl phosphate. D-Glyceraldehyde 3-phosphate + Orthophosphate + NAD+ <=> 3-Phospho-D-glyceroyl phosphate + NADH + H+ (R01061, EC 1.2.1.12). Catalysed by glyceraldehyde 3-phosphate dehydrogenase (phosphorylating): gap (H9L41_09635), gap (H9L41_23365).
* D-Ribose 5-phosphate <=> 5-Phospho-alpha-D-ribose 1-diphosphate. ATP + D-Ribose 5-phosphate <=> AMP + 5-Phospho-alpha-D-ribose 1-diphosphate (R01049, EC 2.7.6.1). Catalysed by ribose-phosphate pyrophosphokinase: H9L41_01960, H9L41_21055.
* D-Ribose 5-phosphate <=> D-Ribulose 5-phosphate (R01056, EC 5.3.1.6). Catalysed by ribose 5-phosphate isomerase A: rpiA (H9L41_02800).
* D-Glyceraldehyde 3-phosphate + Sedoheptulose 7-phosphate <=> D-Erythrose 4-phosphate + D-Fructose 6-phosphate. Sedoheptulose 7-phosphate + D-Glyceraldehyde 3-phosphate <=> D-Erythrose 4-phosphate + D-Fructose 6-phosphate (R08575, EC 2.2.1.2). Catalysed by transaldolase: tal (H9L41_20945).
* D-Fructose 6-phosphate <=> D-Fructose 1,6-bisphosphate. Diphosphate + D-Fructose 6-phosphate <=> Orthophosphate + D-Fructose 1,6-bisphosphate (R00764, EC 2.7.1.90). Catalysed by ATP-dependent phosphofructokinase / diphosphate-dependent phosphofructokinase: H9L41_18870.
* L-2-Aminoadipate <=> 2-Oxoadipate. L-2-Aminoadipate + 2-Oxoglutarate <=> 2-Oxoadipate + L-Glutamate (R01939, EC 2.6.1.39). Catalysed by 2-aminoadipate transaminase: H9L41_15985.
* 2-Oxoadipate <=> Glutaryl-CoA. 2-Oxoadipate + CoA + NAD+ <=> Glutaryl-CoA + CO2 + NADH + H+ (R01933, EC 1.2.1.-). Catalysed by dihydrolipoyl dehydrogenase: lpdA; 2-oxoglutarate dehydrogenase E2 component (dihydrolipoamide succinyltransferase): odhB.
* Glutaryl-CoA <=> Crotonoyl-CoA. Glutaryl-CoA + Electron-transferring flavoprotein <=> Crotonoyl-CoA + Reduced electron-transferring flavoprotein + CO2 (R02488, EC 1.3.8.6). Catalysed by glutaryl-CoA dehydrogenase: H9L41_18955.
* Indole <=> L-Tryptophan. L-Serine + Indole <=> L-Tryptophan + H2O (R00674, EC 4.2.1.20). Catalysed by tryptophan synthase alpha chain: H9L41_13710; tryptophan synthase beta chain: trpB.
* L-Arginine <=> L-Citrulline. L-Arginine + H2O <=> L-Citrulline + Ammonia (R00552, EC 3.5.3.6). Catalysed by arginine deiminase: H9L41_06350.
* L-Arginine <=> Agmatine. L-Arginine <=> Agmatine + CO2 (R00566, EC 4.1.1.19). Catalysed by arginine decarboxylase: H9L41_18770; arginine decarboxylase: speA (H9L41_02960).
* Agmatine <=> Putrescine. Agmatine + H2O <=> Putrescine + Urea (R01157, EC 3.5.3.11). Catalysed by agmatinase: speB (H9L41_06600).
* Prephenate <=> 3-(4-Hydroxyphenyl)pyruvate. Prephenate + NAD+ <=> 3-(4-Hydroxyphenyl)pyruvate + CO2 + NADH + H+ (R01728, EC 1.3.1.12). Catalysed by prephenate dehydrogenase: H9L41_06575.
* Isocitrate <=> Oxalosuccinate. Isocitrate + NADP+ <=> Oxalosuccinate + NADPH + H+ (R01899, EC 1.1.1.42). Catalysed by isocitrate dehydrogenase: icd (H9L41_02835).
* Oxalosuccinate <=> 2-Oxoglutarate. Oxalosuccinate <=> 2-Oxoglutarate + CO2 (R00268, EC 1.1.1.42). Catalysed by isocitrate dehydrogenase: icd.
* (S)-Malate <=> Fumarate. (S)-Malate <=> Fumarate + H2O (R01082, EC 4.2.1.2). Catalysed by fumarate hydratase, class I: H9L41_17555; fumarate hydratase, class II: fumC (H9L41_03585).
* D-Glucose 1-phosphate <=> alpha-D-Glucose 6-phosphate (R00959, EC 5.4.2.2). Catalysed by phosphoglucomutase: H9L41_04390.
* alpha-D-Glucose 6-phosphate <=> beta-D-Glucose 6-phosphate (R02739, EC 5.3.1.9). Catalysed by glucose-6-phosphate isomerase: pgi (H9L41_09555).
* beta-D-Glucose 6-phosphate <=> D-Glucono-1,5-lactone 6-phosphate. beta-D-Glucose 6-phosphate + NADP+ <=> D-Glucono-1,5-lactone 6-phosphate + NADPH + H+ (R02736, EC 1.1.1.363, 1.1.1.49). Catalysed by glucose-6-phosphate 1-dehydrogenase: zwf (H9L41_09575).
* D-Glucono-1,5-lactone 6-phosphate <=> 6-Phospho-D-gluconate. D-Glucono-1,5-lactone 6-phosphate + H2O <=> 6-Phospho-D-gluconate (R02035, EC 3.1.1.31). Catalysed by 6-phosphogluconolactonase: pgl (H9L41_09570).
* beta-D-Glucose 6-phosphate <=> D-Glucono-1,5-lactone 6-phosphate. beta-D-Glucose 6-phosphate + NAD+ <=> D-Glucono-1,5-lactone 6-phosphate + NADH + H+ (R10907, EC 1.1.1.363). Catalysed by glucose-6-phosphate 1-dehydrogenase: zwf.
* alpha-D-Glucose 6-phosphate <=> beta-D-Fructose 6-phosphate (R02740, EC 5.3.1.9). Catalysed by glucose-6-phosphate isomerase: pgi.
* alpha-D-Glucose 6-phosphate <=> D-Fructose 6-phosphate (R13199, EC 5.3.1.9). Catalysed by glucose-6-phosphate isomerase: pgi.
* D-Glucose 1-phosphate <=> D-Glucose 6-phosphate (R08639, EC 5.4.2.2). Catalysed by phosphoglucomutase: H9L41_04390.
* D-Glucose 6-phosphate <=> D-Glucose. ATP + D-Glucose <=> ADP + D-Glucose 6-phosphate (R00299, EC 2.7.1.2). Catalysed by glucokinase: H9L41_09565.
* D-Glucose 6-phosphate <=> D-Fructose 6-phosphate (R00771, EC 5.3.1.9). Catalysed by glucose-6-phosphate isomerase: pgi.
* 1D-myo-Inositol 3-phosphate <=> myo-Inositol. 1D-myo-Inositol 3-phosphate + H2O <=> myo-Inositol + Orthophosphate (R01187, EC 3.1.3.25). Catalysed by myo-inositol-1(or 4)-monophosphatase: H9L41_09180, H9L41_22470.
* Starch <=> Maltose + Dextrin. Starch <=> Dextrin + Maltose (R02112, EC 3.2.1.1). Catalysed by alpha-amylase: H9L41_09625.
* Maltodextrin <=> Maltose. Maltodextrin + H2O <=> Maltose (R11262, EC 3.2.1.1). Catalysed by alpha-amylase: H9L41_09625.
* L-Homoserine <=> O-Succinyl-L-homoserine. Succinyl-CoA + L-Homoserine <=> CoA + O-Succinyl-L-homoserine (R01777, EC 2.3.1.46). Catalysed by homoserine O-acetyltransferase/O-succinyltransferase: H9L41_00800.
* Succinate <=> Succinyl-CoA. ATP + Succinate + CoA <=> ADP + Orthophosphate + Succinyl-CoA (R00405, EC 6.2.1.5). Catalysed by succinyl-CoA synthetase alpha subunit: sucD (H9L41_13800); succinyl-CoA synthetase beta subunit: sucC (H9L41_13805).
* Succinate <=> Fumarate. Quinone + Succinate <=> Hydroquinone + Fumarate (R02164, EC 1.3.5.1). Catalysed by succinate dehydrogenase flavoprotein subunit: sdhA (H9L41_13840); succinate dehydrogenase iron-sulfur subunit: H9L41_13835; succinate dehydrogenase cytochrome b subunit: sdhC (H9L41_13850); succinate dehydrogenase membrane anchor subunit: sdhD (H9L41_13845).
* L-Threonine <=> Glycine. L-Threonine <=> Glycine + Acetaldehyde (R00751, EC 4.1.2.48). Catalysed by threonine aldolase: ltaE (H9L41_01210).
* L-Threonine <=> 2-Oxobutanoate. L-Threonine <=> 2-Oxobutanoate + Ammonia (R00996, EC 4.3.1.19). Catalysed by threonine dehydratase: ilvA.
* Penicillin <=> 6-Aminopenicillanate. Penicillin + H2O <=> Carboxylate + 6-Aminopenicillanate (R02170, EC 3.5.1.11). Catalysed by penicillin G amidase: H9L41_06815.
* Fe-coproporphyrin III <=> Coproporphyrin III. Fe-coproporphyrin III + 2 H+ <=> Coproporphyrin III + Fe2+ (R11329, EC 4.99.1.9). Catalysed by protoporphyrin/coproporphyrin ferrochelatase: H9L41_20305.
* AMP <=> ADP. ATP + AMP <=> 2 ADP (R00127, EC 2.7.4.3). Catalysed by adenylate kinase: adk (H9L41_18850).
* IMP <=> 1-(5'-Phosphoribosyl)-5-formamido-4-imidazolecarboxamide. IMP + H2O <=> 1-(5'-Phosphoribosyl)-5-formamido-4-imidazolecarboxamide (R01127, EC 3.5.4.10). Catalysed by phosphoribosylaminoimidazolecarboxamide formyltransferase / IMP cyclohydrolase: purH (H9L41_00130).
* Xanthosine 5'-phosphate <=> Xanthine. Xanthosine 5'-phosphate + Diphosphate <=> Xanthine + 5-Phospho-alpha-D-ribose 1-diphosphate (R02142, EC 2.4.2.8). Catalysed by hypoxanthine phosphoribosyltransferase: H9L41_14205.
* Xanthosine 5'-phosphate <=> Xanthosine. Xanthosine 5'-phosphate + H2O <=> Xanthosine + Orthophosphate (R02719, EC 3.1.3.5). Catalysed by 5'-nucleotidase: H9L41_15030; 5'/3'-nucleotidase: surE (H9L41_15260).
* Xanthosine <=> Xanthine. Xanthosine + Orthophosphate <=> Xanthine + alpha-D-Ribose 1-phosphate (R02297, EC 2.4.2.1). Catalysed by purine/pyrimidine-nucleoside phosphorylase: H9L41_19955.
* L-Asparagine <=> L-Aspartate. L-Asparagine + H2O <=> L-Aspartate + Ammonia (R00485, EC 3.5.1.1). Catalysed by L-asparaginase: H9L41_14040.
* Sulfate <=> Adenylyl sulfate. ATP + Sulfate <=> Diphosphate + Adenylyl sulfate (R00529, EC 2.7.7.4). Catalysed by sulfate adenylyltransferase subunit 1: cysN (H9L41_09935); sulfate adenylyltransferase subunit 2: cysD (H9L41_09930).
* Ethanol <=> Acetaldehyde. Ethanol + NAD+ <=> Acetaldehyde + NADH + H+ (R00754, EC 1.1.1.1). Catalysed by S-(hydroxymethyl)glutathione dehydrogenase / alcohol dehydrogenase: H9L41_06790; alcohol dehydrogenase, propanol-preferring: adhP (H9L41_21070).
* 5-Phosphoribosylamine <=> 5-Phospho-alpha-D-ribose 1-diphosphate. 5-Phosphoribosylamine + Diphosphate + L-Glutamate <=> L-Glutamine + 5-Phospho-alpha-D-ribose 1-diphosphate + H2O (R01072, EC 2.4.2.14). Catalysed by amidophosphoribosyltransferase: purF (H9L41_13685).
* L-Leucine <=> 4-Methyl-2-oxopentanoate. L-Leucine + 2-Oxoglutarate <=> 4-Methyl-2-oxopentanoate + L-Glutamate (R01090, EC 2.6.1.42). Catalysed by branched-chain amino acid aminotransferase: H9L41_07885.
* Butanoyl-CoA <=> Crotonoyl-CoA. Butanoyl-CoA + FAD <=> FADH2 + Crotonoyl-CoA (R01175, EC 1.3.8.1, 1.3.8.7). Catalysed by butyryl-CoA dehydrogenase: H9L41_19220; acyl-CoA dehydrogenase: H9L41_23010.
* beta-D-Glucose <=> beta-D-Glucose 6-phosphate. ATP + beta-D-Glucose <=> ADP + beta-D-Glucose 6-phosphate (R01600, EC 2.7.1.2). Catalysed by glucokinase: H9L41_09565.
* Apo-[acyl-carrier protein] <=> Acyl-carrier protein. CoA + Apo-[acyl-carrier protein] <=> Adenosine 3',5'-bisphosphate + Acyl-carrier protein (R01625, EC 2.7.8.7). Catalysed by holo-[acyl-carrier protein] synthase: H9L41_17150.
* alpha-D-Glucose <=> alpha-D-Glucose 6-phosphate. ATP + alpha-D-Glucose <=> ADP + alpha-D-Glucose 6-phosphate (R01786, EC 2.7.1.2). Catalysed by glucokinase: H9L41_09565.
* (S)-3-Hydroxybutanoyl-CoA <=> Acetoacetyl-CoA. (S)-3-Hydroxybutanoyl-CoA + NAD+ <=> Acetoacetyl-CoA + NADH + H+ (R01975, EC 1.1.1.35). Catalysed by 3-hydroxyacyl-CoA dehydrogenase / enoyl-CoA hydratase / 3-hydroxybutyryl-CoA epimerase: H9L41_19050.
* Long-chain acyl-CoA <=> Long-chain alcohol. Long-chain acyl-CoA + 2 NADPH + 2 H+ <=> Long-chain alcohol + 2 NADP+ + CoA (R10104, EC 1.2.1.84). Catalysed by alcohol-forming fatty acyl-CoA reductase: H9L41_15995.
* Long-chain alcohol <=> Wax ester. Long-chain acyl-CoA + Long-chain alcohol <=> CoA + Wax ester (R13459, EC 2.3.1.75). Catalysed by wax synthase / diacylglycerol O-acyltransferase: H9L41_15990.
* (S)-3-Hydroxybutanoyl-CoA <=> Crotonoyl-CoA. (S)-3-Hydroxybutanoyl-CoA <=> Crotonoyl-CoA + H2O (R03026, EC 4.2.1.17). Catalysed by 3-hydroxyacyl-CoA dehydrogenase / enoyl-CoA hydratase / 3-hydroxybutyryl-CoA epimerase: H9L41_19050.
* (S)-2-Methylbutanoyl-CoA <=> 2-Methylbut-2-enoyl-CoA. (S)-2-Methylbutanoyl-CoA + Acceptor <=> 2-Methylbut-2-enoyl-CoA + Reduced acceptor (R03172, EC 1.3.8.1, 1.3.8.7). Catalysed by butyryl-CoA dehydrogenase: H9L41_19220; acyl-CoA dehydrogenase: H9L41_23010.
* 5-Phosphoribosylamine <=> 5'-Phosphoribosylglycinamide. ATP + 5-Phosphoribosylamine + Glycine <=> ADP + Orthophosphate + 5'-Phosphoribosylglycinamide (R04144, EC 6.3.4.13). Catalysed by phosphoribosylamine---glycine ligase: purD (H9L41_00125).
* 5'-Phosphoribosylglycinamide <=> 5'-Phosphoribosyl-N-formylglycinamide. 10-Formyltetrahydrofolate + 5'-Phosphoribosylglycinamide <=> Tetrahydrofolate + 5'-Phosphoribosyl-N-formylglycinamide (R04325, EC 2.1.2.2). Catalysed by phosphoribosylglycinamide formyltransferase 1: H9L41_21210.
* 5'-Phosphoribosyl-N-formylglycinamide <=> 2-(Formamido)-N1-(5'-phosphoribosyl)acetamidine. ATP + 5'-Phosphoribosyl-N-formylglycinamide + L-Glutamine + H2O <=> ADP + Orthophosphate + 2-(Formamido)-N1-(5'-phosphoribosyl)acetamidine + L-Glutamate (R04463, EC 6.3.5.3). Catalysed by phosphoribosylformylglycinamidine synthase: purL (H9L41_05400).
* 2-(Formamido)-N1-(5'-phosphoribosyl)acetamidine <=> Aminoimidazole ribotide. ATP + 2-(Formamido)-N1-(5'-phosphoribosyl)acetamidine <=> ADP + Orthophosphate + Aminoimidazole ribotide (R04208, EC 6.3.3.1). Catalysed by phosphoribosylformylglycinamidine cyclo-ligase: purM (H9L41_21205).
* Aminoimidazole ribotide <=> 5-Carboxyamino-1-(5-phospho-D-ribosyl)imidazole. ATP + Aminoimidazole ribotide + HCO3- <=> ADP + Orthophosphate + 5-Carboxyamino-1-(5-phospho-D-ribosyl)imidazole (R07404, EC 6.3.4.18). Catalysed by 5-(carboxyamino)imidazole ribonucleotide synthase: H9L41_22735.
* 5-Carboxyamino-1-(5-phospho-D-ribosyl)imidazole <=> 1-(5-Phospho-D-ribosyl)-5-amino-4-imidazolecarboxylate (R07405, EC 5.4.99.18). Catalysed by 5-(carboxyamino)imidazole ribonucleotide mutase: purE (H9L41_22740).
* 1-(5-Phospho-D-ribosyl)-5-amino-4-imidazolecarboxylate <=> 1-(5'-Phosphoribosyl)-5-amino-4-(N-succinocarboxamide)-imidazole. ATP + 1-(5-Phospho-D-ribosyl)-5-amino-4-imidazolecarboxylate + L-Aspartate <=> ADP + Orthophosphate + 1-(5'-Phosphoribosyl)-5-amino-4-(N-succinocarboxamide)-imidazole (R04591, EC 6.3.2.6). Catalysed by phosphoribosylaminoimidazole-succinocarboxamide synthase: H9L41_22730.
* 1-(5'-Phosphoribosyl)-5-amino-4-(N-succinocarboxamide)-imidazole <=> 1-(5'-Phosphoribosyl)-5-amino-4-imidazolecarboxamide. 1-(5'-Phosphoribosyl)-5-amino-4-(N-succinocarboxamide)-imidazole <=> Fumarate + 1-(5'-Phosphoribosyl)-5-amino-4-imidazolecarboxamide (R04559, EC 4.3.2.2). Catalysed by adenylosuccinate lyase: purB (H9L41_19945).
* 1-(5'-Phosphoribosyl)-5-amino-4-imidazolecarboxamide <=> 1-(5'-Phosphoribosyl)-5-formamido-4-imidazolecarboxamide. 10-Formyltetrahydrofolate + 1-(5'-Phosphoribosyl)-5-amino-4-imidazolecarboxamide <=> Tetrahydrofolate + 1-(5'-Phosphoribosyl)-5-formamido-4-imidazolecarboxamide (R04560, EC 2.1.2.3). Catalysed by phosphoribosylaminoimidazolecarboxamide formyltransferase / IMP cyclohydrolase: purH.
* (2S,3S)-3-Hydroxy-2-methylbutanoyl-CoA <=> 2-Methylacetoacetyl-CoA. (2S,3S)-3-Hydroxy-2-methylbutanoyl-CoA + NAD+ <=> 2-Methylacetoacetyl-CoA + NADH + H+ (R04203, EC 1.1.1.35). Catalysed by 3-hydroxyacyl-CoA dehydrogenase / enoyl-CoA hydratase / 3-hydroxybutyryl-CoA epimerase: H9L41_19050.
* (2S,3S)-3-Hydroxy-2-methylbutanoyl-CoA <=> 2-Methylbut-2-enoyl-CoA. (2S,3S)-3-Hydroxy-2-methylbutanoyl-CoA <=> 2-Methylbut-2-enoyl-CoA + H2O (R04204, EC 4.2.1.17). Catalysed by 3-hydroxyacyl-CoA dehydrogenase / enoyl-CoA hydratase / 3-hydroxybutyryl-CoA epimerase: H9L41_19050.
* 2-Octaprenyl-6-methoxy-1,4-benzoquinone <=> 2-Octaprenyl-3-methyl-6-methoxy-1,4-benzoquinone. 2-Octaprenyl-6-methoxy-1,4-benzoquinone + S-Adenosyl-L-methionine <=> 2-Octaprenyl-3-methyl-6-methoxy-1,4-benzoquinone + S-Adenosyl-L-homocysteine (R04990). Catalysed by demethylmenaquinone methyltransferase / 2-methoxy-6-polyprenyl-1,4-benzoquinol methylase: ubiE.
* 2-Octaprenyl-3-methyl-5-hydroxy-6-methoxy-1,4-benzoquinone <=> Ubiquinone-8. 2-Octaprenyl-3-methyl-5-hydroxy-6-methoxy-1,4-benzoquinone + S-Adenosyl-L-methionine <=> Ubiquinone-8 + S-Adenosyl-L-homocysteine (R05614, EC 2.1.1.64). Catalysed by 2-polyprenyl-6-hydroxyphenyl methylase / 3-demethylubiquinone-9 3-methyltransferase: ubiG.
* dTDP-6-deoxy-beta-L-talose <=> dTDP-L-rhamnose (R10279, EC 5.1.3.25). Catalysed by dTDP-L-rhamnose 4-epimerase: H9L41_01085.
* Tabtoxinine-beta-lactam <=> N1-Acetyl-tabtoxinine-beta-lactam. Acetyl-CoA + Tabtoxinine-beta-lactam <=> CoA + N1-Acetyl-tabtoxinine-beta-lactam (R10893, EC 2.3.1.-). Catalysed by acetyltransferase: H9L41_18150.
* UDP-glucose <=> D-Glucose 1-phosphate. UTP + D-Glucose 1-phosphate <=> Diphosphate + UDP-glucose (R00289, EC 2.7.7.9). Catalysed by UTP--glucose-1-phosphate uridylyltransferase: galU (H9L41_09785).
* D-Fructose <=> D-Fructose 6-phosphate. ATP + D-Fructose <=> ADP + D-Fructose 6-phosphate (R00760, EC 2.7.1.4). Catalysed by fructokinase: H9L41_02705.
* Sucrose <=> D-Fructose. Sucrose + H2O <=> D-Fructose + D-Glucose (R00801, EC 3.2.1.20). Catalysed by alpha-glucosidase: H9L41_06505, H9L41_09595, H9L41_09970.
* Prephytoene diphosphate <=> all-trans-Phytoene + Diphosphate (R07270, EC 2.5.1.32). Catalysed by 15-cis-phytoene synthase: hpnD.
* Enzyme N6-(dihydrolipoyl)lysine + NAD+ <=> Enzyme N6-(lipoyl)lysine + NADH + H+ (R07618, EC 1.8.1.4). Catalysed by dihydrolipoyl dehydrogenase: lpdA.

[Other genes on the map]
* plsX (H9L41_06035): phosphate acyltransferase PlsX [K03621; EC 2.3.1.274]
* H9L41_14765: SCP2 sterol-binding domain-containing protein [K24843]

[Modules complete in this genome]
* Cysteine biosynthesis, serine => cysteine (M00021)
* Shikimate pathway, phosphoenolpyruvate + erythrose-4P => chorismate (M00022)
* Tryptophan biosynthesis, chorismate => tryptophan (M00023)
* Ubiquinone biosynthesis, prokaryotes, chorismate (+ polyprenyl-PP) => ubiquinol (M00117)
* dTDP-L-Rha biosynthesis, Glc-1P => dTDP-L-Rha (M00793)
* Ubiquinone biosynthesis, O2-independent, prokaryotes, chorismate (+ polyprenyl-PP) => ubiquinol (M00989)

[Related pathways]
* Glycolysis / Gluconeogenesis; Citrate cycle (TCA cycle); Pentose phosphate pathway; Ascorbate and aldarate metabolism; Cutin, suberine and wax biosynthesis; Mycolic acid biosynthesis; Ubiquinone and other terpenoid-quinone biosynthesis; Arginine biosynthesis; Purine metabolism; Alanine, aspartate and glutamate metabolism; Glycine, serine and threonine metabolism; Monobactam biosynthesis; Cysteine and methionine metabolism; Valine, leucine and isoleucine degradation; Valine, leucine and isoleucine biosynthesis; Lysine biosynthesis; Carbapenem biosynthesis; Histidine metabolism; Tryptophan metabolism; Phenylalanine, tyrosine and tryptophan biosynthesis; Novobiocin biosynthesis; Phosphonate and phosphinate metabolism; Cyanoamino acid metabolism; Starch and sucrose metabolism; Streptomycin biosynthesis; Polyketide sugar unit biosynthesis; Acarbose and validamycin biosynthesis; Glycerolipid metabolism; Glycerophospholipid metabolism; alpha-Linolenic acid metabolism; Glyoxylate and dicarboxylate metabolism; Butanoate metabolism; Riboflavin metabolism; Pantothenate and CoA biosynthesis; Porphyrin metabolism; Terpenoid backbone biosynthesis; Carotenoid biosynthesis; Biosynthesis of various siderophores; Biosynthesis of various plant secondary metabolites; Biosynthesis of siderophore group nonribosomal peptides
